One subsystem of Generated by homology with MetaCyc database (JunGeng/Microbiota-D3), a genome-scale metabolic model of Eubacterium limosum: 4 reactions and 8 genes.

1. glutamate dehydrogenase (NAD-dependent);NAD-dependent glutamate dehydrogenase, EC 1.4.1.2
   L-glutamate + NAD+ + H2O → 2-oxoglutarate + ammonium + NADH + H+  (system)
   Genes: B2M23_RS12785
   Rhea 15136; KEGG R00243

2. 4-hydroxybutyrate coenzyme A transferase;4-hydroxybutyrate CoA-transferase
   4-hydroxybutanoate + acetyl-CoA → 4-hydroxybutanoyl-CoA + acetate  (system)
   Genes: B2M23_RS20600 or B2M23_RS09110
   KEGG R05336

3. 4-hydroxybutanoyl-CoA dehydratase;4-hydroxybutyryl-CoA dehydratase, EC 4.2.1.120
   4-hydroxybutanoyl-CoA → crotonyl-CoA + H2O  (system)
   Genes: B2M23_RS04445
   Rhea 26533; KEGG R05337

4. butyryl-CoA dehydrogenase;butanoyl-CoA dehydrogenase, EC 1.3.8.1
   butanoyl-CoA + ETF-Oxidized + H+ ⇌ crotonyl-CoA + ETF-Reduced  (system)
   Genes: B2M23_RS01175 or B2M23_RS07580 or WP_081571093.1 or B2M23_RS14810
   Evidence: PMID 13130521, 13319294, 13130522, 7601336
   Rhea 24006; KEGG R01178

Genes: B2M23_RS12785, B2M23_RS04445, B2M23_RS20600, B2M23_RS09110, B2M23_RS01175, B2M23_RS07580, WP_081571093.1, B2M23_RS14810

Subsystem: 4-aminobutanoate degradation V